One subsystem of EMBL GEMs Roseburia inulinivorans DSM 16841, a genome-scale metabolic model of Roseburia inulinivorans DSM 16841: 6 reactions and 1 gene.
The model file names no subsystems; reactions are grouped by the subsystem or pathway that their identifiers have in BiGG, VMH, KEGG or MetaCyc, so a group may be only a fragment of its pathway.

1. 3-methylbutanoic acid transport via diffusion (extracellular to periplasm)
   3-Methylbutanoic acid [extracellular space] <-> 3-Methylbutanoic acid [periplasm]
   Genes: LK408_RS17015

2. 3OXOADPt LPAREN ex RPAREN
   3-Oxoadipate [extracellular space] <-> 3-Oxoadipate [periplasm]

3. Butanol transport via diffusion (extracellular to periplasm)
   Butanol [extracellular space] <-> Butanol [periplasm]
   Genes: LK408_RS17015

4. Fe-enterobactin transport via ton system (extracellular)
   Fe-enterobactin [extracellular space] + H+ [periplasm] -> H+ [cytosol] + Fe-enterobactin [periplasm]

5. Guanine transport via diffusion (extracellular to periplasm)
   Guanine [extracellular space] <-> Guanine [periplasm]
   Genes: LK408_RS17015

6. Salmochelin S4 Fe III transport via ton system extracellular
   H+ [periplasm] + Salmochelin-S4-Fe-III [extracellular space] -> H+ [cytosol] + Salmochelin-S4-Fe-III [periplasm]

Subsystem: Transport, Outer Membrane